A KEGG organism pathway
Organism: Alteromonas macleodii Balearic Sea AD45 (Prokaryotes > Bacteria > other Gammaproteobacteria > Alteromonas)
The steps and any description are KEGG's general ones. This genome's genes are matched to them by orthology.

Reaction sequence 1:
1. Pyruvate => (S)-2-Acetolactate. (S)-2-Acetolactate + CO2 <=> 2 Pyruvate (R00226, EC 2.2.1.6). Catalysed by acetolactate synthase I/II/III large subunit: AMBAS45_02230, AMBAS45_18180; acetolactate synthase I/III small subunit: AMBAS45_02235.
2. (S)-2-Acetolactate <=> 3-Hydroxy-3-methyl-2-oxobutanoic acid (R05071, EC 1.1.1.86). Catalysed by ketol-acid reductoisomerase: AMBAS45_19515.
3. 3-Hydroxy-3-methyl-2-oxobutanoic acid => (R)-2,3-Dihydroxy-3-methylbutanoate. (R)-2,3-Dihydroxy-3-methylbutanoate + NADP+ <=> 3-Hydroxy-3-methyl-2-oxobutanoic acid + NADPH + H+ (R04440, EC 1.1.1.86). Catalysed by ketol-acid reductoisomerase: AMBAS45_19515.
  Alternative to steps 2-3: (S)-2-Acetolactate => (R)-2,3-Dihydroxy-3-methylbutanoate. (R)-2,3-Dihydroxy-3-methylbutanoate + NADP+ <=> (S)-2-Acetolactate + NADPH + H+ (R04439, EC 1.1.1.86). Catalysed by ketol-acid reductoisomerase: AMBAS45_19515.
4. (R)-2,3-Dihydroxy-3-methylbutanoate => 3-Methyl-2-oxobutanoic acid. (R)-2,3-Dihydroxy-3-methylbutanoate <=> 3-Methyl-2-oxobutanoic acid + H2O (R04441, EC 4.2.1.9). Catalysed by dihydroxy-acid dehydratase: AMBAS45_19495.
5. 3-Methyl-2-oxobutanoic acid <=> L-Valine. L-Valine + 2-Oxoglutarate <=> 3-Methyl-2-oxobutanoic acid + L-Glutamate (R01214, EC 2.6.1.42). Catalysed by branched-chain amino acid aminotransferase: AMBAS45_01615.
6. New starting compound: 2-Oxobutanoate => (S)-2-Aceto-2-hydroxybutanoate. Pyruvate + 2-Oxobutanoate <=> (S)-2-Aceto-2-hydroxybutanoate + CO2 (R08648, EC 2.2.1.6). Catalysed by acetolactate synthase I/II/III large subunit: AMBAS45_02230, AMBAS45_18180; acetolactate synthase I/III small subunit: AMBAS45_02235.
7. (S)-2-Aceto-2-hydroxybutanoate <=> (R)-3-Hydroxy-3-methyl-2-oxopentanoate (R05069, EC 1.1.1.86). Catalysed by ketol-acid reductoisomerase: AMBAS45_19515.
8. (R)-3-Hydroxy-3-methyl-2-oxopentanoate => (R)-2,3-Dihydroxy-3-methylpentanoate. (R)-2,3-Dihydroxy-3-methylpentanoate + NADP+ <=> (R)-3-Hydroxy-3-methyl-2-oxopentanoate + NADPH + H+ (R05068, EC 1.1.1.86). Catalysed by ketol-acid reductoisomerase: AMBAS45_19515.
9. (R)-2,3-Dihydroxy-3-methylpentanoate => (S)-3-Methyl-2-oxopentanoic acid. (R)-2,3-Dihydroxy-3-methylpentanoate <=> (S)-3-Methyl-2-oxopentanoic acid + H2O (R05070, EC 4.2.1.9). Catalysed by dihydroxy-acid dehydratase: AMBAS45_19495.
10. (S)-3-Methyl-2-oxopentanoic acid <=> L-Isoleucine. L-Isoleucine + 2-Oxoglutarate <=> (S)-3-Methyl-2-oxopentanoic acid + L-Glutamate (R02199, EC 2.6.1.42). Catalysed by branched-chain amino acid aminotransferase: AMBAS45_01615.

Reaction sequence 2:
1. L-Aspartate => 4-Phospho-L-aspartate. ATP + L-Aspartate <=> ADP + 4-Phospho-L-aspartate (R00480, EC 2.7.2.4). Catalysed by aspartate kinase: AMBAS45_03405; bifunctional aspartokinase / homoserine dehydrogenase 1: thrA (AMBAS45_15060).
2. 4-Phospho-L-aspartate => L-Aspartate 4-semialdehyde. L-Aspartate 4-semialdehyde + Orthophosphate + NADP+ <=> 4-Phospho-L-aspartate + NADPH + H+ (R02291, EC 1.2.1.11). Catalysed by aspartate-semialdehyde dehydrogenase: AMBAS45_06420, AMBAS45_12250.
3. L-Aspartate 4-semialdehyde => (2S,4S)-4-Hydroxy-2,3,4,5-tetrahydrodipicolinate. L-Aspartate 4-semialdehyde + Pyruvate <=> (2S,4S)-4-Hydroxy-2,3,4,5-tetrahydrodipicolinate + H2O (R10147, EC 4.3.3.7). Catalysed by 4-hydroxy-tetrahydrodipicolinate synthase: AMBAS45_00850, AMBAS45_10615.
4. (2S,4S)-4-Hydroxy-2,3,4,5-tetrahydrodipicolinate => 2,3,4,5-Tetrahydrodipicolinate. 2,3,4,5-Tetrahydrodipicolinate + NAD+ + H2O <=> (2S,4S)-4-Hydroxy-2,3,4,5-tetrahydrodipicolinate + NADH + H+ (R04198, EC 1.17.1.8). Catalysed by 4-hydroxy-tetrahydrodipicolinate reductase: AMBAS45_07010. Alternatively: 2,3,4,5-Tetrahydrodipicolinate + NADP+ + H2O <=> (2S,4S)-4-Hydroxy-2,3,4,5-tetrahydrodipicolinate + NADPH + H+ (R04199, EC 1.17.1.8). Catalysed by 4-hydroxy-tetrahydrodipicolinate reductase: AMBAS45_07010.
5. 2,3,4,5-Tetrahydrodipicolinate => N-Succinyl-2-L-amino-6-oxoheptanedioate. Succinyl-CoA + 2,3,4,5-Tetrahydrodipicolinate + H2O <=> CoA + N-Succinyl-2-L-amino-6-oxoheptanedioate (R04365, EC 2.3.1.117). Catalysed by 2,3,4,5-tetrahydropyridine-2,6-dicarboxylate N-succinyltransferase: dapD (AMBAS45_04690).
6. N-Succinyl-2-L-amino-6-oxoheptanedioate => N-Succinyl-LL-2,6-diaminoheptanedioate. N-Succinyl-LL-2,6-diaminoheptanedioate + 2-Oxoglutarate <=> N-Succinyl-2-L-amino-6-oxoheptanedioate + L-Glutamate (R04475, EC 2.6.1.17). Catalysed by acetylornithine/N-succinyldiaminopimelate aminotransferase: argD (AMBAS45_01905).
7. N-Succinyl-LL-2,6-diaminoheptanedioate => LL-2,6-Diaminoheptanedioate. N-Succinyl-LL-2,6-diaminoheptanedioate + H2O <=> Succinate + LL-2,6-Diaminoheptanedioate (R02734, EC 3.5.1.18). Catalysed by succinyl-diaminopimelate desuccinylase: AMBAS45_07355, AMBAS45_13230.
8. LL-2,6-Diaminoheptanedioate <=> meso-2,6-Diaminoheptanedioate (R02735, EC 5.1.1.7). Catalysed by diaminopimelate epimerase: dapF (AMBAS45_00790).
9. meso-2,6-Diaminoheptanedioate => L-Lysine. meso-2,6-Diaminoheptanedioate <=> L-Lysine + CO2 (R00451, EC 4.1.1.20). Catalysed by diaminopimelate decarboxylase: AMBAS45_00795.

Reaction sequence 3:
1. 5-Phospho-alpha-D-ribose 1-diphosphate => 1-(5-Phospho-D-ribosyl)-ATP. 1-(5-Phospho-D-ribosyl)-ATP + Diphosphate <=> ATP + 5-Phospho-alpha-D-ribose 1-diphosphate (R01071, EC 2.4.2.17). Catalysed by ATP phosphoribosyltransferase: hisG (AMBAS45_12655).
2. 1-(5-Phospho-D-ribosyl)-ATP => Phosphoribosyl-AMP. 1-(5-Phospho-D-ribosyl)-ATP + H2O <=> Phosphoribosyl-AMP + Diphosphate (R04035, EC 3.6.1.31). Catalysed by phosphoribosyl-AMP cyclohydrolase / phosphoribosyl-ATP pyrophosphohydrolase: AMBAS45_12690.
3. Phosphoribosyl-AMP => 5-(5-Phospho-D-ribosylaminoformimino)-1-(5-phosphoribosyl)-imidazole-4-carboxamide. Phosphoribosyl-AMP + H2O <=> 5-(5-Phospho-D-ribosylaminoformimino)-1-(5-phosphoribosyl)-imidazole-4-carboxamide (R04037, EC 3.5.4.19). Catalysed by phosphoribosyl-AMP cyclohydrolase / phosphoribosyl-ATP pyrophosphohydrolase: AMBAS45_12690.
4. 5-(5-Phospho-D-ribosylaminoformimino)-1-(5-phosphoribosyl)-imidazole-4-carboxamide <=> N-(5'-Phospho-D-1'-ribulosylformimino)-5-amino-1-(5''-phospho-D-ribosyl)-4-imidazolecarboxamide (R04640, EC 5.3.1.16). Catalysed by phosphoribosylformimino-5-aminoimidazole carboxamide ribotide isomerase: AMBAS45_12680.
5. N-(5'-Phospho-D-1'-ribulosylformimino)-5-amino-1-(5''-phospho-D-ribosyl)-4-imidazolecarboxamide => D-erythro-1-(Imidazol-4-yl)glycerol 3-phosphate. N-(5'-Phospho-D-1'-ribulosylformimino)-5-amino-1-(5''-phospho-D-ribosyl)-4-imidazolecarboxamide + L-Glutamine <=> D-erythro-1-(Imidazol-4-yl)glycerol 3-phosphate + 1-(5'-Phosphoribosyl)-5-amino-4-imidazolecarboxamide + L-Glutamate (R04558, EC 4.3.2.10). Catalysed by imidazole glycerol-phosphate synthase subunit HisF: AMBAS45_12685; imidazole glycerol-phosphate synthase subunit HisH: AMBAS45_12675.
6. D-erythro-1-(Imidazol-4-yl)glycerol 3-phosphate => 3-(Imidazol-4-yl)-2-oxopropyl phosphate. D-erythro-1-(Imidazol-4-yl)glycerol 3-phosphate <=> 3-(Imidazol-4-yl)-2-oxopropyl phosphate + H2O (R03457, EC 4.2.1.19). Catalysed by imidazoleglycerol-phosphate dehydratase / histidinol-phosphatase: AMBAS45_12670.
7. 3-(Imidazol-4-yl)-2-oxopropyl phosphate => L-Histidinol phosphate. L-Histidinol phosphate + 2-Oxoglutarate <=> 3-(Imidazol-4-yl)-2-oxopropyl phosphate + L-Glutamate (R03243, EC 2.6.1.9). Catalysed by histidinol-phosphate aminotransferase: AMBAS45_11495, AMBAS45_12665, AMBAS45_16200.
8. L-Histidinol phosphate => L-Histidinol. L-Histidinol phosphate + H2O <=> L-Histidinol + Orthophosphate (R03013, EC 3.1.3.15). Catalysed by imidazoleglycerol-phosphate dehydratase / histidinol-phosphatase: AMBAS45_12670.
9. L-Histidinol => L-Histidinal. L-Histidinol + NAD+ <=> L-Histidinal + NADH + H+ (R03012, EC 1.1.1.23). Catalysed by histidinol dehydrogenase: AMBAS45_12660.
10. L-Histidinal => L-Histidine. L-Histidinal + H2O + NAD+ <=> L-Histidine + NADH + H+ (R01163, EC 1.1.1.23). Catalysed by histidinol dehydrogenase: AMBAS45_12660.

Reaction sequence 4:
1. Phosphoenolpyruvate + D-Erythrose 4-phosphate => 2-Dehydro-3-deoxy-D-arabino-heptonate 7-phosphate. Phosphoenolpyruvate + D-Erythrose 4-phosphate + H2O <=> 2-Dehydro-3-deoxy-D-arabino-heptonate 7-phosphate + Orthophosphate (R01826, EC 2.5.1.54). Catalysed by 3-deoxy-7-phosphoheptulonate synthase: AMBAS45_06160, AMBAS45_06595.
2. 2-Dehydro-3-deoxy-D-arabino-heptonate 7-phosphate => 3-Dehydroquinate. 2-Dehydro-3-deoxy-D-arabino-heptonate 7-phosphate <=> 3-Dehydroquinate + Orthophosphate (R03083, EC 4.2.3.4). Catalysed by 3-dehydroquinate synthase: aroB (AMBAS45_01955).
3. 3-Dehydroquinate => 3-Dehydroshikimate. 3-Dehydroquinate <=> 3-Dehydroshikimate + H2O (R03084, EC 4.2.1.10). Catalysed by 3-dehydroquinate dehydratase II: AMBAS45_19000.
4. 3-Dehydroshikimate => Shikimate. Shikimate + NADP+ <=> 3-Dehydroshikimate + NADPH + H+ (R02413, EC 1.1.1.25). Catalysed by shikimate dehydrogenase: aroE (AMBAS45_00160).
5. Shikimate => Shikimate 3-phosphate. ATP + Shikimate <=> ADP + Shikimate 3-phosphate (R02412, EC 2.7.1.71). Catalysed by shikimate kinase: aroK (AMBAS45_01960).
6. Shikimate 3-phosphate => 5-O-(1-Carboxyvinyl)-3-phosphoshikimate. Phosphoenolpyruvate + Shikimate 3-phosphate <=> Orthophosphate + 5-O-(1-Carboxyvinyl)-3-phosphoshikimate (R03460, EC 2.5.1.19). Catalysed by 3-phosphoshikimate 1-carboxyvinyltransferase: AMBAS45_10535.
7. 5-O-(1-Carboxyvinyl)-3-phosphoshikimate => Chorismate. 5-O-(1-Carboxyvinyl)-3-phosphoshikimate <=> Chorismate + Orthophosphate (R01714, EC 4.2.3.5). Catalysed by chorismate synthase: AMBAS45_05735.

Reaction sequence 5:
1. Chorismate => Anthranilate. Chorismate + Ammonia <=> Anthranilate + Pyruvate + H2O (R00985, EC 4.1.3.27). Catalysed by anthranilate synthase component I: AMBAS45_06785; anthranilate synthase component II: AMBAS45_06780. Alternatively: Chorismate + L-Glutamine <=> Anthranilate + Pyruvate + L-Glutamate (R00986, EC 4.1.3.27). Catalysed by anthranilate synthase component I: AMBAS45_06785; anthranilate synthase component II: AMBAS45_06780.
2. Anthranilate => N-(5-Phospho-D-ribosyl)anthranilate. N-(5-Phospho-D-ribosyl)anthranilate + Diphosphate <=> Anthranilate + 5-Phospho-alpha-D-ribose 1-diphosphate (R01073, EC 2.4.2.18). Catalysed by anthranilate phosphoribosyltransferase: AMBAS45_06775.
3. N-(5-Phospho-D-ribosyl)anthranilate <=> 1-(2-Carboxyphenylamino)-1-deoxy-D-ribulose 5-phosphate (R03509, EC 5.3.1.24). Catalysed by indole-3-glycerol phosphate synthase / phosphoribosylanthranilate isomerase: AMBAS45_06770.
4. 1-(2-Carboxyphenylamino)-1-deoxy-D-ribulose 5-phosphate => Indoleglycerol phosphate. 1-(2-Carboxyphenylamino)-1-deoxy-D-ribulose 5-phosphate <=> Indoleglycerol phosphate + CO2 + H2O (R03508, EC 4.1.1.48). Catalysed by indole-3-glycerol phosphate synthase / phosphoribosylanthranilate isomerase: AMBAS45_06770.
5. Indoleglycerol phosphate => L-Tryptophan. L-Serine + Indoleglycerol phosphate <=> L-Tryptophan + D-Glyceraldehyde 3-phosphate + H2O (R02722, EC 4.2.1.20). Catalysed by tryptophan synthase alpha chain: AMBAS45_06760; tryptophan synthase beta chain: AMBAS45_06765.

Reaction sequence 6:
1. Glycerone phosphate <=> D-Glyceraldehyde 3-phosphate. D-Glyceraldehyde 3-phosphate <=> Glycerone phosphate (R01015, EC 5.3.1.1). Catalysed by triosephosphate isomerase (TIM): AMBAS45_09280.
2. D-Glyceraldehyde 3-phosphate <=> 3-Phospho-D-glyceroyl phosphate. D-Glyceraldehyde 3-phosphate + Orthophosphate + NAD+ <=> 3-Phospho-D-glyceroyl phosphate + NADH + H+ (R01061, EC 1.2.1.12). Catalysed by glyceraldehyde 3-phosphate dehydrogenase (phosphorylating): AMBAS45_11750, AMBAS45_11785.
3. 3-Phospho-D-glyceroyl phosphate <=> 3-Phospho-D-glycerate. ATP + 3-Phospho-D-glycerate <=> ADP + 3-Phospho-D-glyceroyl phosphate (R01512, EC 2.7.2.3). Catalysed by phosphoglycerate kinase: pgk (AMBAS45_03975).
4. 3-Phospho-D-glycerate <=> 2-Phospho-D-glycerate. 2-Phospho-D-glycerate <=> 3-Phospho-D-glycerate (R01518, EC 5.4.2.11). Catalysed by 2,3-bisphosphoglycerate-dependent phosphoglycerate mutase: AMBAS45_01620.
5. 2-Phospho-D-glycerate <=> Phosphoenolpyruvate. 2-Phospho-D-glycerate <=> Phosphoenolpyruvate + H2O (R00658, EC 4.2.1.11). Catalysed by enolase 1/2/3: eno (AMBAS45_04460).
6. Phosphoenolpyruvate => Pyruvate. ATP + Pyruvate <=> ADP + Phosphoenolpyruvate (R00200, EC 2.7.1.40). Catalysed by pyruvate kinase: AMBAS45_11825.

Reaction sequence 7:
1. L-Aspartate => 4-Phospho-L-aspartate. Reaction R00480 (AMBAS45_03405, thrA), as in step 1 of reaction sequence 2.
2. 4-Phospho-L-aspartate => L-Aspartate 4-semialdehyde. Reaction R02291 (AMBAS45_06420, AMBAS45_12250), as in step 2 of reaction sequence 2.
3. L-Aspartate 4-semialdehyde => L-Homoserine. L-Homoserine + NAD+ <=> L-Aspartate 4-semialdehyde + NADH + H+ (R01773, EC 1.1.1.3). Catalysed by bifunctional aspartokinase / homoserine dehydrogenase 1: thrA. Alternatively: L-Homoserine + NADP+ <=> L-Aspartate 4-semialdehyde + NADPH + H+ (R01775, EC 1.1.1.3). Catalysed by bifunctional aspartokinase / homoserine dehydrogenase 1: thrA.
4. L-Homoserine => O-Phospho-L-homoserine. ATP + L-Homoserine <=> ADP + O-Phospho-L-homoserine (R01771, EC 2.7.1.39). Catalysed by homoserine kinase: AMBAS45_15055.
5. O-Phospho-L-homoserine => L-Threonine. O-Phospho-L-homoserine + H2O <=> L-Threonine + Orthophosphate (R01466, EC 4.2.3.1). Catalysed by threonine synthase: AMBAS45_15050.

Reaction sequence 8:
1. D-Fructose 6-phosphate + D-Glyceraldehyde 3-phosphate <=> D-Erythrose 4-phosphate + D-Xylulose 5-phosphate (R01067, EC 2.2.1.1). Catalysed by transketolase: AMBAS45_03965.
2. D-Erythrose 4-phosphate + D-Fructose 6-phosphate <=> Sedoheptulose 7-phosphate + D-Glyceraldehyde 3-phosphate. Sedoheptulose 7-phosphate + D-Glyceraldehyde 3-phosphate <=> D-Erythrose 4-phosphate + D-Fructose 6-phosphate (R08575, EC 2.2.1.2). Catalysed by transaldolase: AMBAS45_15030.
3. Sedoheptulose 7-phosphate + D-Glyceraldehyde 3-phosphate <=> D-Ribose 5-phosphate + D-Xylulose 5-phosphate (R01641, EC 2.2.1.1). Catalysed by transketolase: AMBAS45_03965.
4. D-Xylulose 5-phosphate <=> D-Ribulose 5-phosphate. D-Ribulose 5-phosphate <=> D-Xylulose 5-phosphate (R01529, EC 5.1.3.1). Catalysed by ribulose-phosphate 3-epimerase: AMBAS45_01925.
5. D-Ribulose 5-phosphate <=> D-Ribose 5-phosphate. D-Ribose 5-phosphate <=> D-Ribulose 5-phosphate (R01056, EC 5.3.1.6). Catalysed by ribose 5-phosphate isomerase A: AMBAS45_14485.

Reaction sequence 9:
1. Oxaloacetate + Acetyl-CoA => Citrate. Citrate + CoA <=> Acetyl-CoA + H2O + Oxaloacetate (R00351, EC 2.3.3.1, 2.3.3.5). Catalysed by citrate synthase: AMBAS45_09635; 2-methylcitrate synthase: AMBAS45_15295.
2. Citrate => Isocitrate. Citrate <=> cis-Aconitate + H2O (R01325, EC 4.2.1.3). Catalysed by aconitate hydratase 2 / 2-methylisocitrate dehydratase: AMBAS45_03365, AMBAS45_03395; aconitate hydratase A / 2-methylisocitrate dehydratase: AMBAS45_01630. Then: Isocitrate <=> cis-Aconitate + H2O (R01900, EC 4.2.1.3). Catalysed by aconitate hydratase 2 / 2-methylisocitrate dehydratase: AMBAS45_03365, AMBAS45_03395; aconitate hydratase A / 2-methylisocitrate dehydratase: AMBAS45_01630. Alternatively: Citrate <=> Isocitrate (R01324, EC 4.2.1.3). Catalysed by aconitate hydratase 2 / 2-methylisocitrate dehydratase: AMBAS45_03365, AMBAS45_03395; aconitate hydratase A / 2-methylisocitrate dehydratase: AMBAS45_01630.
3. Isocitrate => 2-Oxoglutarate. Isocitrate + NADP+ <=> Oxalosuccinate + NADPH + H+ (R01899, EC 1.1.1.42). Catalysed by isocitrate dehydrogenase: AMBAS45_09085. Then: Oxalosuccinate <=> 2-Oxoglutarate + CO2 (R00268, EC 1.1.1.42). Catalysed by isocitrate dehydrogenase: AMBAS45_09085. Alternatively: Isocitrate + NADP+ <=> 2-Oxoglutarate + CO2 + NADPH + H+ (R00267, EC 1.1.1.42). Catalysed by isocitrate dehydrogenase: AMBAS45_09085. Alternatively: Isocitrate + NAD+ <=> 2-Oxoglutarate + CO2 + NADH + H+ (R00709, EC 1.1.1.41). Catalysed by isocitrate dehydrogenase (NAD+): AMBAS45_04620.

Reaction sequence 10:
1. 3-Phospho-D-glycerate <=> 3-Phosphonooxypyruvate. 3-Phospho-D-glycerate + NAD+ <=> 3-Phosphonooxypyruvate + NADH + H+ (R01513, EC 1.1.1.95). Catalysed by D-3-phosphoglycerate dehydrogenase / 2-oxoglutarate reductase: AMBAS45_14490.
2. 3-Phosphonooxypyruvate <=> O-Phospho-L-serine. O-Phospho-L-serine + 2-Oxoglutarate <=> 3-Phosphonooxypyruvate + L-Glutamate (R04173, EC 2.6.1.52). Catalysed by phosphoserine aminotransferase: AMBAS45_10540.
3. O-Phospho-L-serine => L-Serine. O-Phospho-L-serine + H2O <=> L-Serine + Orthophosphate (R00582, EC 3.1.3.3). Catalysed by phosphoserine phosphatase: AMBAS45_13005.

Reaction sequence 11:
1. L-Glutamate => L-Glutamyl 5-phosphate. ATP + L-Glutamate <=> ADP + L-Glutamyl 5-phosphate (R00239, EC 2.7.2.11). Catalysed by glutamate 5-kinase: AMBAS45_09345, AMBAS45_19570.
2. L-Glutamyl 5-phosphate => L-Glutamate 5-semialdehyde. L-Glutamate 5-semialdehyde + Orthophosphate + NADP+ <=> L-Glutamyl 5-phosphate + NADPH + H+ (R03313, EC 1.2.1.41). Catalysed by glutamate-5-semialdehyde dehydrogenase: AMBAS45_09350.
3. L-Glutamate 5-semialdehyde => (S)-1-Pyrroline-5-carboxylate. L-Glutamate 5-semialdehyde <=> (S)-1-Pyrroline-5-carboxylate + H2O (R03314). Non-enzymatic.
4. (S)-1-Pyrroline-5-carboxylate => L-Proline. L-Proline + NADP+ <=> (S)-1-Pyrroline-5-carboxylate + NADPH + H+ (R01251, EC 1.5.1.2). Catalysed by pyrroline-5-carboxylate reductase: AMBAS45_14895.

Reaction sequence 12:
1. Carbamoyl phosphate + L-Ornithine => L-Citrulline. Carbamoyl phosphate + L-Ornithine <=> Orthophosphate + L-Citrulline (R01398, EC 2.1.3.3). Catalysed by ornithine carbamoyltransferase: AMBAS45_02070.
2. L-Citrulline + L-Aspartate => N-(L-Arginino)succinate. ATP + L-Citrulline + L-Aspartate <=> AMP + Diphosphate + N-(L-Arginino)succinate (R01954, EC 6.3.4.5). Catalysed by argininosuccinate synthase: AMBAS45_02065.
3. N-(L-Arginino)succinate => L-Arginine + Fumarate. N-(L-Arginino)succinate <=> Fumarate + L-Arginine (R01086, EC 4.3.2.1). Catalysed by argininosuccinate lyase: AMBAS45_02060.

Reaction sequence 13:
1. L-Serine => O-Acetyl-L-serine. L-Serine + Acetyl-CoA <=> O-Acetyl-L-serine + CoA (R00586, EC 2.3.1.30). Catalysed by serine O-acetyltransferase: AMBAS45_00765, AMBAS45_13445.
2. O-Acetyl-L-serine + Hydrogen sulfide => L-Cysteine. O-Acetyl-L-serine + Hydrogen sulfide <=> L-Cysteine + Acetate (R00897, EC 2.5.1.47). Catalysed by cysteine synthase: AMBAS45_10765.

Reaction sequence 14 (genes listed for only part of it):
1. L-Aspartate => 4-Phospho-L-aspartate. Reaction R00480 (AMBAS45_03405, thrA), as in step 1 of reaction sequence 2.
2. 4-Phospho-L-aspartate => L-Aspartate 4-semialdehyde. Reaction R02291 (AMBAS45_06420, AMBAS45_12250), as in step 2 of reaction sequence 2.
3. L-Aspartate 4-semialdehyde => L-Homoserine. Reaction R01773 (thrA), as in step 3 of reaction sequence 7. Alternatively: Reaction R01775 (thrA), as in step 3 of reaction sequence 7.
4. L-Homoserine => O-Succinyl-L-homoserine. Succinyl-CoA + L-Homoserine <=> CoA + O-Succinyl-L-homoserine (R01777, EC 2.3.1.46). Catalysed by homoserine O-acetyltransferase/O-succinyltransferase: AMBAS45_06885; homoserine O-succinyltransferase/O-acetyltransferase: AMBAS45_05215.
5. O-Succinyl-L-homoserine => L-Cystathionine. Reaction R03260. No gene is listed for this step.
6. From the product of step 3: L-Homoserine => O-Phospho-L-homoserine. Reaction R01771 (AMBAS45_15055), as in step 4 of reaction sequence 7.
7. O-Phospho-L-homoserine => L-Cystathionine. Reaction R13363. No gene is listed for this step.
8. L-Cystathionine => L-Homocysteine. L-Cystathionine + H2O <=> L-Homocysteine + Ammonia + Pyruvate (R01286, EC 4.4.1.13). Catalysed by cysteine-S-conjugate beta-lyase: AMBAS45_10380, AMBAS45_15550.
9. L-Homocysteine => L-Methionine. 5-Methyltetrahydrofolate + L-Homocysteine <=> Tetrahydrofolate + L-Methionine (R00946, EC 2.1.1.13). Catalysed by 5-methyltetrahydrofolate--homocysteine methyltransferase: AMBAS45_05225. Alternatively: 5-Methyltetrahydropteroyltri-L-glutamate + L-Homocysteine <=> Tetrahydropteroyltri-L-glutamate + L-Methionine (R04405, EC 2.1.1.14). Catalysed by 5-methyltetrahydropteroyltriglutamate--homocysteine methyltransferase: AMBAS45_11510.

Reaction sequence 15 (genes listed for only part of it):
1. L-Glutamate => N-Acetyl-L-glutamate. Acetyl-CoA + L-Glutamate <=> CoA + N-Acetyl-L-glutamate (R00259, EC 2.3.1.1). Catalysed by amino-acid N-acetyltransferase: AMBAS45_02055.
2. N-Acetyl-L-glutamate => N-Acetyl-L-glutamate 5-phosphate. ATP + N-Acetyl-L-glutamate <=> ADP + N-Acetyl-L-glutamate 5-phosphate (R02649, EC 2.7.2.8). Catalysed by acetylglutamate kinase: AMBAS45_02075.
3. N-Acetyl-L-glutamate 5-phosphate => N-Acetyl-L-glutamate 5-semialdehyde. N-Acetyl-L-glutamate 5-semialdehyde + Orthophosphate + NADP+ <=> N-Acetyl-L-glutamate 5-phosphate + NADPH + H+ (R03443, EC 1.2.1.38). Catalysed by N-acetyl-gamma-glutamyl-phosphate reductase: argC (AMBAS45_02080).
4. N-Acetyl-L-glutamate 5-semialdehyde => N-Acetylornithine. N-Acetylornithine + 2-Oxoglutarate <=> N-Acetyl-L-glutamate 5-semialdehyde + L-Glutamate (R02283, EC 2.6.1.11). Catalysed by acetylornithine/N-succinyldiaminopimelate aminotransferase: argD.
5. N-Acetylornithine + Carbamoyl phosphate => N-Acetyl-L-citrulline. Reaction R07245. No gene is listed for this step.
6. N-Acetyl-L-citrulline => L-Citrulline. Reaction R09107. No gene is listed for this step.
7. L-Citrulline + L-Aspartate => N-(L-Arginino)succinate. Reaction R01954 (AMBAS45_02065), as in step 2 of reaction sequence 12.
8. N-(L-Arginino)succinate => L-Arginine + Fumarate. Reaction R01086 (AMBAS45_02060), as in step 3 of reaction sequence 12.

Reaction sequence 16:
1. Chorismate <=> Prephenate (R01715, EC 5.4.99.5). Catalysed by chorismate mutase / prephenate dehydratase: AMBAS45_06195; chorismate mutase / prephenate dehydrogenase: tyrA (AMBAS45_06165).
2. Prephenate => Phenylpyruvate. Prephenate <=> Phenylpyruvate + H2O + CO2 (R01373, EC 4.2.1.51). Catalysed by chorismate mutase / prephenate dehydratase: AMBAS45_06195.
3. Phenylpyruvate => L-Phenylalanine. L-Phenylalanine + 2-Oxoglutarate <=> Phenylpyruvate + L-Glutamate (R00694, EC 2.6.1.1, 2.6.1.9). Catalysed by aspartate aminotransferase: AMBAS45_11025; histidinol-phosphate aminotransferase: AMBAS45_11495, AMBAS45_12665, AMBAS45_16200.

Reaction sequence 17:
1. Chorismate => Prephenate. Reaction R01715 (AMBAS45_06195, tyrA), as in step 1 of reaction sequence 16.
2. Prephenate => 3-(4-Hydroxyphenyl)pyruvate. Prephenate + NAD+ <=> 3-(4-Hydroxyphenyl)pyruvate + CO2 + NADH + H+ (R01728, EC 1.3.1.12). Catalysed by chorismate mutase / prephenate dehydrogenase: tyrA.
3. 3-(4-Hydroxyphenyl)pyruvate => L-Tyrosine. L-Tyrosine + 2-Oxoglutarate <=> 3-(4-Hydroxyphenyl)pyruvate + L-Glutamate (R00734, EC 2.6.1.1, 2.6.1.9). Catalysed by aspartate aminotransferase: AMBAS45_11025; histidinol-phosphate aminotransferase: AMBAS45_11495, AMBAS45_12665, AMBAS45_16200.

Reaction sequence 18 (genes listed for only part of it):
1. Pyruvate => (R)-2-Methylmalate. Reaction R07399. No gene is listed for this step.
2. (R)-2-Methylmalate => 2-Methylmaleate. (R)-2-Methylmalate <=> 2-Methylmaleate + H2O (R03896, EC 4.2.1.35). Catalysed by 3-isopropylmalate/(R)-2-methylmalate dehydratase large subunit: AMBAS45_04370; 3-isopropylmalate/(R)-2-methylmalate dehydratase small subunit: leuD (AMBAS45_04365).
3. 2-Methylmaleate => D-erythro-3-Methylmalate. 2-Methylmaleate + H2O <=> D-erythro-3-Methylmalate (R03898, EC 4.2.1.35). Catalysed by 3-isopropylmalate/(R)-2-methylmalate dehydratase large subunit: AMBAS45_04370; 3-isopropylmalate/(R)-2-methylmalate dehydratase small subunit: leuD.
4. D-erythro-3-Methylmalate => 2-Oxobutanoate. 2-Oxobutanoate + CO2 + NADH + H+ <=> D-erythro-3-Methylmalate + NAD+ (R00994, EC 1.1.1.85). Catalysed by 3-isopropylmalate dehydrogenase: AMBAS45_04375.

Further reactions:
  L-Threonine => 2-Oxobutanoate. L-Threonine <=> 2-Oxobutanoate + Ammonia (R00996, EC 4.3.1.19). Catalysed by threonine dehydratase: AMBAS45_16615, AMBAS45_19490.
  L-Methionine => S-Adenosyl-L-methionine. Orthophosphate + Diphosphate + S-Adenosyl-L-methionine <=> ATP + L-Methionine + H2O (R00177, EC 2.5.1.6). Catalysed by S-adenosylmethionine synthetase: AMBAS45_03960.
  S-Adenosyl-L-homocysteine => S-Ribosyl-L-homocysteine. S-Adenosyl-L-homocysteine + H2O <=> S-Ribosyl-L-homocysteine + Adenine (R00194, EC 3.2.2.9). Catalysed by adenosylhomocysteine nucleosidase: AMBAS45_11830, AMBAS45_15360.
  D-Fructose 6-phosphate <=> D-Fructose 1,6-bisphosphate. ATP + D-Fructose 6-phosphate <=> ADP + D-Fructose 1,6-bisphosphate (R00756, EC 2.7.1.11). Catalysed by 6-phosphofructokinase 1: AMBAS45_09875.
  D-Fructose 1,6-bisphosphate <=> D-Glyceraldehyde 3-phosphate. D-Fructose 1,6-bisphosphate <=> Glycerone phosphate + D-Glyceraldehyde 3-phosphate (R01068, EC 4.1.2.13). Catalysed by fructose-bisphosphate aldolase, class I: AMBAS45_03980.
  L-Arogenate => L-Phenylalanine. L-Arogenate <=> L-Phenylalanine + H2O + CO2 (R00691, EC 4.2.1.51). Catalysed by chorismate mutase / prephenate dehydratase: AMBAS45_06195.
  D-Ribose 5-phosphate => 5-Phospho-alpha-D-ribose 1-diphosphate. ATP + D-Ribose 5-phosphate <=> AMP + 5-Phospho-alpha-D-ribose 1-diphosphate (R01049, EC 2.7.6.1). Catalysed by ribose-phosphate pyrophosphokinase: AMBAS45_07195.
  3-Methyl-2-oxobutanoic acid => alpha-Isopropylmalate. alpha-Isopropylmalate + CoA <=> Acetyl-CoA + 3-Methyl-2-oxobutanoic acid + H2O (R01213, EC 2.3.3.13). Catalysed by 2-isopropylmalate synthase: AMBAS45_04380.
  alpha-Isopropylmalate => (2R,3S)-3-Isopropylmalate. (2R,3S)-3-Isopropylmalate <=> alpha-Isopropylmalate (R10170, EC 4.2.1.33). Catalysed by 3-isopropylmalate/(R)-2-methylmalate dehydratase large subunit: AMBAS45_04370; 3-isopropylmalate/(R)-2-methylmalate dehydratase small subunit: leuD.
  (2R,3S)-3-Isopropylmalate => 4-Methyl-2-oxopentanoate. (2R,3S)-3-Isopropylmalate + NAD+ <=> 4-Methyl-2-oxopentanoate + CO2 + NADH + H+ (R10052, EC 1.1.1.85). Catalysed by 3-isopropylmalate dehydrogenase: AMBAS45_04375.
  L-Aspartate <=> Oxaloacetate. L-Aspartate + 2-Oxoglutarate <=> Oxaloacetate + L-Glutamate (R00355, EC 2.6.1.1). Catalysed by aspartate aminotransferase: AMBAS45_11025.
  L-Aspartate => L-Asparagine. ATP + L-Aspartate + L-Glutamine + H2O <=> AMP + Diphosphate + L-Asparagine + L-Glutamate (R00578, EC 6.3.5.4). Catalysed by asparagine synthase (glutamine-hydrolysing): AMBAS45_13670.
  L-Glutamate => L-Glutamine. ATP + L-Glutamate + Ammonia <=> ADP + Orthophosphate + L-Glutamine (R00253, EC 6.3.1.2). Catalysed by glutamine synthetase: AMBAS45_15565.
  L-Glutamine => L-Glutamate. 2 L-Glutamate + NADP+ <=> L-Glutamine + 2-Oxoglutarate + NADPH + H+ (R00114, EC 1.4.1.13). Catalysed by glutamate synthase (NADPH) large chain: gltB (AMBAS45_15340); glutamate synthase (NADPH) small chain: gltD (AMBAS45_15345).
  Glycine <=> L-Serine. 5,10-Methylenetetrahydrofolate + Glycine + H2O <=> Tetrahydrofolate + L-Serine (R00945, EC 2.1.2.1). Catalysed by glycine hydroxymethyltransferase: glyA (AMBAS45_02500), glyA (AMBAS45_12975).
  L-Serine => Pyruvate. L-Serine <=> Pyruvate + Ammonia (R00220, EC 4.3.1.17, 4.3.1.19). Catalysed by L-serine dehydratase: AMBAS45_09950; threonine dehydratase: AMBAS45_16615, AMBAS45_19490.
  2-Oxoglutarate <=> L-Glutamate. L-Alanine + 2-Oxoglutarate <=> Pyruvate + L-Glutamate (R00258, EC 2.6.1.2). Catalysed by alanine-synthesizing transaminase: AMBAS45_11225.
  (S)-1-Pyrroline-5-carboxylate => L-Proline. L-Proline + NAD+ <=> (S)-1-Pyrroline-5-carboxylate + NADH + H+ (R01248, EC 1.5.1.2). Catalysed by pyrroline-5-carboxylate reductase: AMBAS45_14895.
  O-Phospho-L-serine => L-Cysteine. O-Phospho-L-serine + Hydrogen sulfide <=> L-Cysteine + Orthophosphate (R07274, EC 2.5.1.47). Catalysed by cysteine synthase: AMBAS45_10765.
  L-Phenylalanine => L-Tyrosine. Tetrahydrobiopterin + L-Phenylalanine + Oxygen <=> Dihydrobiopterin + L-Tyrosine + H2O (R01795, EC 1.14.16.1). Catalysed by phenylalanine-4-hydroxylase: phhA (AMBAS45_05365).
  L-Histidinol => L-Histidine. L-Histidinol + 2 NAD+ + H2O <=> L-Histidine + 2 NADH + 2 H+ (R01158, EC 1.1.1.23). Catalysed by histidinol dehydrogenase: AMBAS45_12660.
  L-Leucine <=> 4-Methyl-2-oxopentanoate. L-Leucine + 2-Oxoglutarate <=> 4-Methyl-2-oxopentanoate + L-Glutamate (R01090, EC 2.6.1.42). Catalysed by branched-chain amino acid aminotransferase: AMBAS45_01615.

This pathway is Biosynthesis of amino acids - Alteromonas macleodii Balearic Sea AD45.
KEGG pathway amb01230
Class: Pathway map

Modules complete in this genome:
  Valine/isoleucine biosynthesis, pyruvate => valine / 2-oxobutanoate => isoleucine (M00019)
  Serine biosynthesis, glycerate-3P => serine (M00020)
  Cysteine biosynthesis, serine => cysteine (M00021)
  Shikimate pathway, phosphoenolpyruvate + erythrose-4P => chorismate (M00022)
  Tryptophan biosynthesis, chorismate => tryptophan (M00023)
  Histidine biosynthesis, PRPP => histidine (M00026)
  Citrate cycle, first carbon oxidation, oxaloacetate => 2-oxoglutarate (M00010)
  Glycolysis, core module involving three-carbon compounds (M00002)
  PRPP biosynthesis, ribose-5P => PRPP (M00005)
  Pentose phosphate pathway, non-oxidative phase, fructose-6P => ribose-5P (M00007)
  Proline biosynthesis, glutamate => proline (M00015)
  Lysine biosynthesis, succinyl-DAP pathway, aspartate => lysine (M00016)
  Threonine biosynthesis, aspartate => homoserine => threonine (M00018)
  Isoleucine biosynthesis, threonine => 2-oxobutanoate => isoleucine (M00570)
  Leucine biosynthesis, 2-oxoisovalerate => 2-oxoisocaproate (M00432)
  Arginine biosynthesis, ornithine => arginine (M00844)
